A KEGG organism pathway
Organism: Vibrio sp. dhg (Prokaryotes > Bacteria > other Gammaproteobacteria > Vibrio)
Genes are placed on KEGG's reference pathway by orthology. The organism may not use every step.
Only part of this genome's gene assignments is listed here.

## Interactions and regulation (reference wiring, genes placed by orthology)
* DBX26_12380 [luxS] is linked to DBX26_19335 [luxQ] via AI-2.
* DBX26_03845 [crr]/DBX26_09520 [ptsG] activates DBX26_14905 [cyaA].

## Genes
* DBX26_00955: serine acetyltransferase [K00640; EC 2.3.1.30]
* DBX26_14140: serine O-acetyltransferase [K00640; EC 2.3.1.30]
* gspC (DBX26_00410): general secretion pathway protein C [K02452]
* gspD (DBX26_00415): general secretion pathway protein D [K02453]
* gspE (DBX26_00420): (GenBank) type II secretion system protein GspE [K02454; EC 7.4.2.8]
* gspF (DBX26_00425): general secretion pathway protein F [K02455]
* gspG (DBX26_00430): general secretion pathway protein G [K02456]
* gspI (DBX26_00440): general secretion pathway protein I [K02458]
* gspJ (DBX26_00445): general secretion pathway protein J [K02459]
* gspL (DBX26_00455): general secretion pathway protein L [K02461]
* DBX26_03845: PTS glucose transporter subunit IIA [K02777; EC 2.7.1.-]
* DBX26_09520: PTS glucose transporter subunit IIBC [K02779; EC 2.7.1.199]
* csrA (DBX26_12475): carbon storage regulator [K03563]
* DBX26_22390: undecaprenyl-phosphate glucose phosphotransferase [K03606; EC 2.7.8.31]
* DBX26_14905: class I adenylate cyclase [K05851; EC 4.6.1.1]
* DBX26_12380: S-ribosylhomocysteine lyase [K07173; EC 4.4.1.21]
* DBX26_14835: EAL domain-containing protein [K07181; EC 3.1.4.52]
* DBX26_12585: two-component sensor histidine kinase BarA [K07678; EC 2.7.13.3]
* DBX26_12030: porin [K08720]
* DBX26_21355: porin [K08720]
* DBX26_19335: ATPase [K10909; EC 2.7.13.3, 3.1.3.-]
* DBX26_17315: hybrid sensor histidine kinase/response regulator [K10916; EC 2.7.13.3, 3.1.3.-]
* DBX26_10500: PAS domain-containing sensor histidine kinase [K10942; EC 2.7.13.3]
* DBX26_22375: capsular biosynthesis protein [K16554; EC 2.7.10.3]
* DBX26_22385: capsular biosynthesis protein [K20920]
* DBX26_09685: diguanylate cyclase [K20955; EC 2.7.7.65]
* DBX26_20860: GGDEF domain-containing protein [K20956; EC 2.7.7.65]
* DBX26_16525: sensor domain-containing phosphodiesterase [K20962; EC 3.1.4.52]
* DBX26_11925: bifunctional diguanylate cyclase/phosphodiesterase [K20965; EC 3.1.4.52]
* DBX26_17500: GGDEF domain-containing protein [K20966; EC 3.1.4.52]
* DBX26_22380: polysaccharide export protein [K20988]

Name of this pathway: Biofilm formation - Vibrio cholerae - Vibrio sp. dhg
KEGG pathway vid05111
Class: Cellular Processes > Cellular community - prokaryotes
